One subsystem of Slividans (jrvalverde/adyn), a genome-scale metabolic model of Streptomyces coelicolor A3(2): 59 reactions and 67 genes.

1. arsenate reductase, EC 1.20.4.1
   2 mycothiol (reduced) + arsenate => H2O + mycothiol (oxidized - dimer) + arsenite  (cytoplasm)
   Genes: SCO2206 or SCO6835

2. calcium (Ca+2) transport in/out via proton antiport
   H+ [extracellular] + Calcium [cytoplasm] <=> H+ [cytoplasm] + Calcium [extracellular]
   Genes: SCO1962

3. Cadmium (Cd+2) ABC transporter
   H2O [cytoplasm] + ATP [cytoplasm] + Cadmium [cytoplasm] => H+ [cytoplasm] + ADP [cytoplasm] + Phosphate [cytoplasm] + Cadmium [extracellular]
   Genes: SCO6460

4. cadmium (Cd+2) transport in/out via proton antiport
   H+ [extracellular] + Cadmium [cytoplasm] <=> H+ [cytoplasm] + Cadmium [extracellular]
   Genes: SCO0776 or SCO1310 or SCO2772 or SCO6751

5. chloride transport out via proton antiport (2:1)
   H+ [cytoplasm] + 2 Chloride [extracellular] => H+ [extracellular] + 2 Chloride [cytoplasm]
   Genes: SCO5964 or SCO6320

6. iron (III) transport via ABC system, EC 3.6.3.30
   H2O [cytoplasm] + ATP [cytoplasm] + Fe3+ [extracellular] => H+ [cytoplasm] + ADP [cytoplasm] + Phosphate [cytoplasm] + Fe3+ [cytoplasm]
   Genes: SCO5923 and SCO5924 and SCO5925

7. Hydrogen sulfide oxidation
   2 O2 + Hydrogen sulfide => 2 H+ + Sulfate  (cytoplasm)
   Genes: none (spontaneous)

8. magnesium (+2) transport in via diffusion
   magnesium [extracellular] => magnesium [cytoplasm]
   Genes: SCO1667 or SCO5157

9. Magnesium (Mg+2) ABC transporter  (uptake)
   H2O [cytoplasm] + ATP [cytoplasm] + magnesium [extracellular] => H+ [cytoplasm] + ADP [cytoplasm] + Phosphate [cytoplasm] + magnesium [cytoplasm]
   Genes: SCO2499

10. manganese (Mn+2) transport out via proton antiport
   H+ [extracellular] + Mn2+ [cytoplasm] => H+ [cytoplasm] + Mn2+ [extracellular]
   Genes: SCO0776 or SCO1310 or SCO2772 or SCO6751

11. molybdate transport via ABC system, EC 3.6.3.29
   H2O [cytoplasm] + ATP [cytoplasm] + Molybdate [extracellular] => H+ [cytoplasm] + ADP [cytoplasm] + Phosphate [cytoplasm] + Molybdate [cytoplasm]
   Genes: SCO3706 and SCO3705 and SCO3704

12. sodium transport out via proton antiport
   H+ [extracellular] + Sodium [cytoplasm] => H+ [cytoplasm] + Sodium [extracellular]
   Genes: SCO1962

13. sodium proton antiporter (H:NA is 2)
   2 H+ [extracellular] + Sodium [cytoplasm] => 2 H+ [cytoplasm] + Sodium [extracellular]
   Genes: SCO0015 or SCO0285 or SCO3564 or SCO7832

14. ammonia reversible transport
   Ammonium [extracellular] <=> Ammonium [cytoplasm]
   Genes: SCO5583 (can also be spontaneous)

15. NO transport (diffusion)
   Nitric oxide [extracellular] <=> Nitric oxide [cytoplasm]
   Genes: none (spontaneous)

16. o2 transport via diffusion
   O2 [extracellular] <=> O2 [cytoplasm]
   Genes: none (spontaneous)

17. phosphate reversible transport via symport
   H+ [extracellular] + Phosphate [extracellular] <=> H+ [cytoplasm] + Phosphate [cytoplasm]
   Genes: SCO4138 or SCO1845

18. phosphate transport via ABC system (uptake)
   H2O [cytoplasm] + ATP [cytoplasm] + Phosphate [extracellular] => H+ [cytoplasm] + ADP [cytoplasm] + 2 Phosphate [cytoplasm]
   Genes: (SCO4139 and SCO4140 and SCO4141 and SCO4142) or SCO2428 or (SCO6814 and SCO6815 and SCO6816)

19. sulfate transport in via proton symport
   H+ [extracellular] + Sulfate [extracellular] => H+ [cytoplasm] + Sulfate [cytoplasm]
   Genes: SCO3276

20. sulfate transport via ABC system, EC 3.6.3.25
   H2O [cytoplasm] + ATP [cytoplasm] + Sulfate [extracellular] => H+ [cytoplasm] + ADP [cytoplasm] + Phosphate [cytoplasm] + Sulfate [cytoplasm]
   Genes: SCO3706 and SCO3705 and SCO3704

21. tungstate transport via ABC system
   H2O [cytoplasm] + ATP [cytoplasm] + tungstate [extracellular] => H+ [cytoplasm] + ADP [cytoplasm] + Phosphate [cytoplasm] + tungstate [cytoplasm]
   Genes: SCO3706 and SCO3705 and SCO3704

22. cobalt transport in via permease (no H+)
   Co2+ [extracellular] => Co2+ [cytoplasm]
   Genes: SCO1667 or SCO5157

23. cobalt (Co+2) transport out via proton antiport
   H+ [extracellular] + Co2+ [cytoplasm] => H+ [cytoplasm] + Co2+ [extracellular]
   Genes: SCO0776 or SCO1310 or SCO2772 or SCO6751

24. ferricoelichelin transport via ABC system
   H2O [cytoplasm] + ATP [cytoplasm] + Ferricoelichelin [extracellular] => H+ [cytoplasm] + ADP [cytoplasm] + Phosphate [cytoplasm] + Ferricoelichelin [cytoplasm]
   Genes: (SCO0495 and SCO0496 and SCO0497 and SCO0494) or (SCO7398 and SCO7399 and SCO7400)

25. ferricoelichelin reductase
   FADH2 + 2 Ferricoelichelin => 2 H+ + FAD + 2 Fe2+ + 2 Coelichelin (unloaded)  (cytoplasm)

26. coelichelin secretion
   H+ [extracellular] + Coelichelin (unloaded) [cytoplasm] => H+ [cytoplasm] + Coelichelin (unloaded) [extracellular]
   Genes: SCO0491 and SCO0493

27. coelichelin Fe-loading reaction (spontaneaous)
   Coelichelin (unloaded) + Fe3+ => Ferricoelichelin  (extracellular)
   Genes: none (spontaneous)

28. iron (Fe+2) transport out via proton antiport
   H+ [extracellular] + Fe2+ [cytoplasm] => H+ [cytoplasm] + Fe2+ [extracellular]
   Genes: SCO0776 or SCO1310 or SCO2772 or SCO6751

29. iron (II) transport in via proton symport
   H+ [extracellular] + Fe2+ [extracellular] => H+ [cytoplasm] + Fe2+ [cytoplasm]
   Genes: SCO4993

30. ferroxidase, EC 1.16.3.1
   4 H+ + O2 + 4 Fe2+ => 2 H2O + 4 Fe3+  (cytoplasm)
   Genes: (SCO3439 and SCO3440) and SCO6712

31. ferricoelichelin reductase
   Reduced FMN + 2 Ferricoelichelin => 2 H+ + 2 Fe2+ + FMN + 2 Coelichelin (unloaded)  (cytoplasm)

32. ferricoelichelin reductase
   Reduced riboflavin + 2 Ferricoelichelin => 2 H+ + 2 Fe2+ + Riboflavin + 2 Coelichelin (unloaded)  (cytoplasm)

33. Copper (Cu +1) ABC transporter
   H2O [cytoplasm] + ATP [cytoplasm] + Cu+ [cytoplasm] => H+ [cytoplasm] + ADP [cytoplasm] + Phosphate [cytoplasm] + Cu+ [extracellular]
   Genes: SCO1046 or SCO2731

34. copper transport in via proton antiport
   H+ [cytoplasm] + Cu+ [extracellular] => H+ [extracellular] + Cu+ [cytoplasm]

35. Cuprous Oxidase (Cu+1)
   4 H+ + O2 + 4 Cu+ => 2 H2O + 4 Cu2+  (cytoplasm)
   Genes: (SCO3439 and SCO3440) and SCO6712

36. Copper (Cu+2) ABC transporter
   H2O [cytoplasm] + ATP [cytoplasm] + Cu2+ [cytoplasm] => H+ [cytoplasm] + ADP [cytoplasm] + Phosphate [cytoplasm] + Cu2+ [extracellular]
   Genes: SCO6460

37. copper transport in via permease (no H+)
   Cu2+ [extracellular] => Cu2+ [cytoplasm]

38. ferrioxamine B transport via ABC system
   H2O [cytoplasm] + ATP [cytoplasm] + Ferrioxamine B [extracellular] => H+ [cytoplasm] + ADP [cytoplasm] + Phosphate [cytoplasm] + Ferrioxamine B [cytoplasm]
   Genes: (SCO7398 and SCO7399 and SCO7400) or SCO2780

39. ferrioxamine B reductase
   FADH2 + 2 Ferrioxamine B => 2 H+ + FAD + 2 Fe2+ + 2 Ferrioxamine B (unloaded)  (cytoplasm)

40. desferrioxamine B secretion
   H+ [extracellular] + Ferrioxamine B (unloaded) [cytoplasm] => H+ [cytoplasm] + Ferrioxamine B (unloaded) [extracellular]

41. desferrioxamine B Fe-loading reaction (spontaneaous)
   Ferrioxamine B (unloaded) + Fe3+ => Ferrioxamine B  (extracellular)
   Genes: none (spontaneous)

42. ferrioxamine B reductase
   Reduced FMN + 2 Ferrioxamine B => 2 H+ + 2 Fe2+ + FMN + 2 Ferrioxamine B (unloaded)  (cytoplasm)

43. ferrioxamine B reductase
   Reduced riboflavin + 2 Ferrioxamine B => 2 H+ + 2 Fe2+ + Riboflavin + 2 Ferrioxamine B (unloaded)  (cytoplasm)

44. ferrioxamine E transport via ABC system
   H2O [cytoplasm] + ATP [cytoplasm] + Ferrioxamine E [extracellular] => H+ [cytoplasm] + ADP [cytoplasm] + Phosphate [cytoplasm] + Ferrioxamine E [cytoplasm]
   Genes: SCO2780

45. ferrioxamine E reductase
   FADH2 + 2 Ferrioxamine E => 2 H+ + FAD + 2 Fe2+ + 2 Ferrioxamine E (unloaded)  (cytoplasm)

46. desferrioxamine E secretion
   H+ [extracellular] + Ferrioxamine E (unloaded) [cytoplasm] => H+ [cytoplasm] + Ferrioxamine E (unloaded) [extracellular]

47. desferrioxamine E Fe-loading reaction (spontaneaous)
   Ferrioxamine E (unloaded) + Fe3+ => Ferrioxamine E  (extracellular)
   Genes: none (spontaneous)

48. ferrioxamine E reductase
   Reduced FMN + 2 Ferrioxamine E => 2 H+ + 2 Fe2+ + FMN + 2 Ferrioxamine E (unloaded)  (cytoplasm)

49. ferrioxamine E reductase
   Reduced riboflavin + 2 Ferrioxamine E => 2 H+ + 2 Fe2+ + Riboflavin + 2 Ferrioxamine E (unloaded)  (cytoplasm)

50. Potassium ABC transporter, EC 3.6.3.10, 3.6.3.12
   H2O [cytoplasm] + ATP [cytoplasm] + potassium [extracellular] => H+ [cytoplasm] + ADP [cytoplasm] + Phosphate [cytoplasm] + potassium [cytoplasm]
   Genes: SCO3716 and SCO3717 and SCO3718

51. potassium transport out via proton antiport
   H+ [extracellular] + potassium [cytoplasm] => H+ [cytoplasm] + potassium [extracellular]
   Genes: SCO1962

52. potassium transport in via proton symport
   H+ [extracellular] + potassium [extracellular] => H+ [cytoplasm] + potassium [cytoplasm]
   Genes: SCO3826

53. nickel (+2) transport in via permease (no H+)
   nickel [extracellular] => nickel [cytoplasm]
   Genes: SCO1667 or SCO5157

54. nickle (Ni+2) transport out via proton antiport
   H+ [extracellular] + nickel [cytoplasm] => H+ [cytoplasm] + nickel [extracellular]
   Genes: SCO0776 or SCO1310 or SCO2772 or SCO6751

55. nickel transport via ABC system (uptake)
   H2O [cytoplasm] + ATP [cytoplasm] + nickel [extracellular] => H+ [cytoplasm] + ADP [cytoplasm] + Phosphate [cytoplasm] + nickel [cytoplasm]
   Genes: (SCO6454 and SCO6452 and SCO6453 and SCO6451) or SCO2499

56. nitrite transport in via proton symport, reversible
   H+ [extracellular] + Nitrite [extracellular] <=> H+ [cytoplasm] + Nitrite [cytoplasm]
   Genes: SCO2959 or SCO0213

57. nitrate transport in via nitrite antiport
   Nitrate [extracellular] + Nitrite [cytoplasm] => Nitrite [extracellular] + Nitrate [cytoplasm]
   Genes: SCO2959 or SCO0213

58. zinc (Zn+2) transport out via proton antiport
   H+ [extracellular] + Zinc [cytoplasm] => H+ [cytoplasm] + Zinc [extracellular]
   Genes: SCO0776 or SCO1310 or SCO2772 or SCO6751

59. zinc (Zn+2) transport via ABC system, EC 3.6.3.5
   H2O [cytoplasm] + ATP [cytoplasm] + Zinc [extracellular] => H+ [cytoplasm] + ADP [cytoplasm] + Phosphate [cytoplasm] + Zinc [cytoplasm]
   Genes: (SCO0476 and SCO0475 and SCO0473) or (SCO2506 and SCO2507 and SCO2505)

Subsystem: Inorganic Ion Transport and Metabolism